Biosynthesis of unsaturated fatty acids in Streptomyces coelicolor (strain ATCC BAA-471 / A3(2) / M145)
Subsystem of Path2Models BMID000000140248, a genome-scale metabolic model of Streptomyces coelicolor (strain ATCC BAA-471 / A3(2) / M145). It holds 13 reactions and 25 genes.
The model assigns no subsystems; reactions are grouped by the KEGG pathway of their KEGG reaction, so a group may be only a fragment of its pathway. Arrows are two-way because the pipeline did not curate directions.

reaction | equation | compartment | EC | gene rule | PMID
Acyl-[acyl-carrier-protein],hydrogen-donor:oxygen oxidoreductase | Oleoyl-[acyl-carrier protein] + 2 H2O + an oxidized electron acceptor ⇌ Octadecanoyl-[acyl-carrier protein] + AH2 + dioxygen | intracellular | 1.14.19.2 | SCO6717 or SCO3128 | -
R07765 | H(+) + NADH(2-) + (2E)-Octadecenoyl-[acp] ⇌ Octadecanoyl-[acyl-carrier protein] + NAD(+) | intracellular | 1.3.1.93 | SCO1814 | -
steroyl-CoA,hydrogen-donor:oxygen oxidoreductase | 2 H(+) + 2 ferrocytochrome b5 + stearoyl-CoA(4-) + dioxygen ⇌ 2 ferricytochrome b5 + 2 H2O + oleoyl-CoA(4-) | intracellular | 1.14.19.1 | SCO3128 or SCO6717 | -
Oleoyl-CoA hydrolase | H2O + oleoyl-CoA(4-) ⇌ H(+) + CoA + oleate | intracellular | 3.1.2.-, 3.1.2.2, 3.1.2.20 | SCO1153 or SCO2773 | -
R07762 | CO(2) + 3-Oxostearoyl-[acp] + holo-[acyl-carrier protein] ⇌ carboxyacetyl-[acyl-carrier protein] + palmitoyl-[acyl-carrier protein] | intracellular | 2.3.1.179, 2.3.1.199, 2.3.1.41 | SCO0548 or SCO1266 or SCO2390 or SCO3248 or SCO5886 | -
R07763 | H(+) + 3-Oxostearoyl-[acp] + NADPH ⇌ 3-Hydroxyoctadecanoyl-[acp] + NADP(+) | intracellular | 1.1.1.100 | SCO0330 or SCO1345 or SCO1346 or SCO1815 or SCO1831 or SCO4501 or SCO4681 or SCO6264 | -
R07759 | H(+) + 3-oxooctadecanoyl-CoA(4-) + NADPH ⇌ 3-hydroxyoctadecanoyl-CoA(4-) + NADP(+) | intracellular | 1.1.1.-, 1.1.1.211, 1.1.1.330 | SCO0330 or SCO1345 or SCO1346 or SCO1815 or SCO1831 or SCO4501 or SCO4681 or SCO6264 | -
R07950 | FAD + (6Z,9Z,12Z,15Z,18Z)-Tetracosapentaenoyl-CoA ⇌ FADH2 + (2E,6Z,9Z,12Z,15Z,18Z)-Tetracosahexa-2,6,9,12,15,18-enoyl-CoA | intracellular | 1.3.3.6 | SCO3247 | -
R07951 | H2O + (2E,6Z,9Z,12Z,15Z,18Z)-Tetracosahexa-2,6,9,12,15,18-enoyl-CoA ⇌ (6Z,9Z,12Z,15Z,18Z)-3-Hydroxytetracosapenta-6,9,12,15,18-enoyl-CoA | intracellular | 4.2.1.- | SCO6732 | -
Stearoyl-CoA hydrolase | H2O + stearoyl-CoA(4-) ⇌ H(+) + CoA + stearate | intracellular | 3.1.2.2, 3.1.2.20 | SCO1153 or SCO2773 | -
Palmitoyl-CoA hydrolase | H2O + palmitoyl-CoA ⇌ H(+) + palmitate + CoA | intracellular | 3.1.2.2, 3.1.2.22 | SCO1153 or SCO2773 or SCO2131 or SCO2561 or SCO2720 or SCO6552 or SCO6968 | -
R07934 | FAD + (6Z,9Z,12Z,15Z,18Z,21Z)-Tetracosahexaenoyl-CoA ⇌ FADH2 + (2E,6Z,9Z,12Z,15Z,18Z,21Z)-Tetracosahepta-2,6,9,12,15,18,21-enoyl- CoA | intracellular | 1.3.3.6 | SCO3247 | -
R07935 | H2O + (2E,6Z,9Z,12Z,15Z,18Z,21Z)-Tetracosahepta-2,6,9,12,15,18,21-enoyl- CoA ⇌ (6Z,9Z,12Z,15Z,18Z,21Z)-3-Hydroxytetracosahexa-6,9,12,15,18,21- enoyl-CoA | intracellular | 4.2.1.-, 4.2.1.74 | SCO6732 | -